Naphthalene degradation - Salmonella enterica subsp. enterica serovar Typhimurium ST4/74
KEGG pathway seb00626
Organism: Salmonella enterica subsp. enterica serovar Typhimurium ST4/74 (Prokaryotes > Bacteria > Enterobacteria > Salmonella)
The steps and any description are KEGG's general ones. This genome's genes are matched to them by orthology.
Class: Metabolism > Xenobiotics biodegradation and metabolism

[Reactions]
- 1-Hydroxymethylnaphthalene => 1-Naphthaldehyde. 1-Hydroxymethylnaphthalene + NAD+ <=> 1-Naphthaldehyde + NADH + H+ (R06917, EC 1.1.1.1). Catalysed by alcohol dehydrogenase: STM474_4224; S-(hydroxymethyl)glutathione dehydrogenase / alcohol dehydrogenase: STM474_1639; acetaldehyde dehydrogenase / alcohol dehydrogenase: adhE (STM474_1766); alcohol dehydrogenase, propanol-preferring: adhP (STM474_1580).
- (2-Naphthyl)methanol => 2-Naphthaldehyde. (2-Naphthyl)methanol + NAD+ <=> 2-Naphthaldehyde + NADH + H+ (R06927, EC 1.1.1.1). Catalysed by alcohol dehydrogenase: STM474_4224; S-(hydroxymethyl)glutathione dehydrogenase / alcohol dehydrogenase: STM474_1639; acetaldehyde dehydrogenase / alcohol dehydrogenase: adhE; alcohol dehydrogenase, propanol-preferring: adhP.
